Cardiolipin Biosynthesis CL(8:0/10:0/16:0/i-19:0) (SMP0226312)

Organism: Homo sapiens
Category: Metabolite Pathway / Metabolic

Summary
Cardiolipin (CL) is an important component of the inner mitochondrial membrane where it constitutes about 20% of the total lipid composition. It is essential for the optimal function of numerous enzymes that are involved in mitochondrial energy metabolism (Wikipedia). Cardiolipin biosynthesis occurs mainly in the mitochondria, but there also exists an alternative synthesis route for CDP-diacylglycerol that takes place in the endoplasmic reticulum. This second route may supplement this pathway. All membrane-localized enzymes are coloured dark green in the image. First, dihydroxyacetone phosphate (or glycerone phosphate) from glycolysis is used by the cytosolic enzyme glycerol-3-phosphate dehydrogenase [NAD(+)] to synthesize sn-glycerol 3-phosphate. Second, the mitochondrial outer membrane enzyme glycerol-3-phosphate acyltransferase esterifies an acyl-group to the sn-1 position of sn-glycerol 3-phosphate to form 1-acyl-sn-glycerol 3-phosphate (lysophosphatidic acid or LPA). Third, the enzyme 1-acyl-sn-glycerol-3-phosphate acyltransferase converts LPA into phosphatidic acid (PA or 1,2-diacyl-sn-glycerol 3-phosphate) by esterifying an acyl-group to the sn-2 position of the glycerol backbone. PA is then transferred to the inner mitochondrial membrane to continue cardiolipin synthesis. Fourth, magnesium-dependent phosphatidate cytidylyltransferase catalyzes the conversion of PA into CDP-diacylglycerol. Fifth, CDP-diacylglycerol--glycerol-3-phosphate 3-phosphatidyltransferase synthesizes phosphatidylglycerophosphate (PGP). Sixth, phosphatidylglycerophosphatase and protein-tyrosine phosphatase dephosphorylates PGP to form phosphatidylglycerol (PG). Last, cardiolipin synthase catalyzes the synthesis of cardiolipin by transferring a phosphatidyl group from a second CDP-diacylglycerol to PG. It requires a divalent metal cation cofactor.

Proteins
Glycerol-3-phosphate dehydrogenase [NAD(+)], cytoplasmic (GPD1, P21695); 1-Acyl-sn-glycerol-3-phosphate acyltransferase epsilon (AGPAT5, Q9NUQ2); Phosphatidate cytidylyltransferase 2 (CDS2, O95674); CDP-diacylglycerol--glycerol-3-phosphate 3-phosphatidyltransferase, mitochondrial (PGS1, Q32NB8); Phosphatidylglycerophosphatase and protein-tyrosine phosphatase 1 (PTPMT1, Q8WUK0); Cardiolipin synthase (CRLS1, Q9UJA2); Glycerol-3-phosphate acyltransferase

Genes in the diagram
GPAM

Metabolites
CDP-DG(16:0/i-19:0); Coenzyme A; Cytidine monophosphate; Cytidine triphosphate; Decanoyl-CoA; Dihydroxyacetone phosphate; Glycerol 3-phosphate; Hydrogen Ion; LysoPA(8:0/0:0); NAD; NADH; Octanoyl-CoA; PA(8:0/10:0); PG(16:0/16:0); Phosphate; Pyrophosphate; Water

Reactions among these elements
1. Dihydroxyacetone phosphate + NADH => Glycerol 3-phosphate + NAD; catalyst: Glycerol-3-phosphate dehydrogenase [NAD(+)], cytoplasmic (GPD1)
2. Octanoyl-CoA + Glycerol 3-phosphate => Coenzyme A + LysoPA(8:0/0:0); catalyst: Glycerol-3-phosphate acyltransferase (GPAM)

References
PMID 16678169, PMID 21173190, PMID 22409430, PMID 18238778, PMID 16460752, PMID 24549054, PMID 7772607, PMID 14702039, PMID 17974005